BY (cumbof/muODE): 4-hydroxyphenylpyruvate biosynthesis
Organism: an organism or community that the file does not name
12 reactions and 2 genes.

1. methionine aminotransferase, EC 2.6.1.1, 2.6.1.57, 2.6.1.5, 2.6.1.27
   L-Tyrosine + 4-methylthio 2-oxobutyrate <-> L-Methionine + p-hydroxyphenylpyruvate  (cytosol)
   Genes: CM170637_1_327 or CM170637_1_4491

2. 2-keto-4-methylthiobutyrate transamination, EC 2.6.1.1, 2.6.1.57, 2.6.1.27
   L-Glutamate + 4-methylthio 2-oxobutyrate <-> 2-Oxoglutarate + L-Methionine  (cytosol)
   Genes: CM170637_1_327 or CM170637_1_4491

3. L-Aspartate:2-oxoglutarate aminotransferase, EC 2.6.1.1, 2.6.1.57, 2.6.1.27
   2-Oxoglutarate + L-Aspartate <-> L-Glutamate + Oxaloacetate  (cytosol)
   Genes: CM170637_1_327 or CM170637_1_4491

4. L-Tryptophan:2-oxoglutarate aminotransferase, EC 2.6.1.1, 2.6.1.57, 2.6.1.27
   2-Oxoglutarate + L-Tryptophan <-> L-Glutamate + Indolepyruvate  (cytosol)
   Genes: CM170637_1_327 or CM170637_1_4491

5. L-Phenylalanine:2-oxoglutarate aminotransferase, EC 2.6.1.1, 2.6.1.57, 2.6.1.27
   2-Oxoglutarate + L-Phenylalanine <-> L-Glutamate + Phenylpyruvate  (cytosol)
   Genes: CM170637_1_327 or CM170637_1_4491

6. L-Tyrosine:2-oxoglutarate aminotransferase, EC 2.6.1.1, 2.6.1.57, 2.6.1.27
   2-Oxoglutarate + L-Tyrosine <-> L-Glutamate + p-hydroxyphenylpyruvate  (cytosol)
   Genes: CM170637_1_327 or CM170637_1_4491

7. L-Cysteine:2-oxoglutarate aminotransferase, EC 2.6.1.1, 2.6.1.57, 2.6.1.27
   2-Oxoglutarate + L-Cysteine <-> L-Glutamate + Mercaptopyruvate  (cytosol)
   Genes: CM170637_1_327 or CM170637_1_4491

8. L-Cysteate:2-oxoglutarate aminotransferase, EC 2.6.1.1, 2.6.1.57, 2.6.1.27
   2-Oxoglutarate + L-Cysteate <-> L-Glutamate + 3-Sulfopyruvate  (cytosol)
   Genes: CM170637_1_327 or CM170637_1_4491

9. 3-Sulfino-L-alanine:2-oxoglutarate aminotransferase, EC 2.6.1.1, 2.6.1.57, 2.6.1.27
   2-Oxoglutarate + 3-Sulfinoalanine <-> L-Glutamate + 3-Sulfinopyruvate  (cytosol)
   Genes: CM170637_1_327 or CM170637_1_4491

10. 5-Hydroxy-L-tryptophan:2-oxoglutarate aminotransferase, EC 2.6.1.1, 2.6.1.57, 2.6.1.27
   2-Oxoglutarate + 5-Hydroxy-L-tryptophan <-> L-Glutamate + 5-Hydroxyindolepyruvate  (cytosol)
   Genes: CM170637_1_327 or CM170637_1_4491

11. L-erythro-4-Hydroxyglutamate:2-oxoglutarate aminotransferase, EC 2.6.1.1, 2.6.1.57, 2.6.1.27
   2-Oxoglutarate + (2S,4R)-2-amino-4-hydroxypentanedioate <-> L-Glutamate + (2R)-2-hydroxy-4-oxopentanedioate  (cytosol)
   Genes: CM170637_1_327 or CM170637_1_4491

12. L-arogenate:2-oxoglutarate aminotransferase, EC 2.6.1.1, 2.6.1.57, 2.6.1.27
   Oxaloacetate + Pretyrosine <-> L-Aspartate + Prephenate  (cytosol)
   Genes: CM170637_1_327 or CM170637_1_4491

Genes: CM170637_1_327, CM170637_1_4491